Organism: Caenorhabditis elegans
Category: Metabolic

Description:
A triglyceride (TG, triacylglycerol, TAG, or triacylglyceride) is an ester derived from glycerol and three fatty acids. Triglycerides are the main constituents of body fat in humans and other animals, as well as vegetable fat (Wikipedia). De novo biosynthesis of triglycerides is also known as the phosphatidic acid pathway. All membrane-localized enzymes are coloured dark green in the image. First, dihydroxyacetone phosphate (or glycerone phosphate) from glycolysis is used by the cytoplasmic enzyme glycerol-3-phosphate dehydrogenase [NAD(+)] to synthesize sn-glycerol 3-phosphate. Second, the mitochondrial outer membrane enzyme glycerol-3-phosphate acyltransferase esterifies an acyl-group to the sn-1 position of sn-glycerol 3-phosphate to form 1-acyl-sn-glycerol 3-phosphate (lysophosphatidic acid or LPA). The next three steps are localized to the endoplasmic reticulum membrane. The enzyme 1-acyl-sn-glycerol-3-phosphate acyltransferase converts LPA into phosphatidic acid (1,2-diacyl-sn-glycerol 3-phosphate) by esterifying an acyl-group to the sn-2 position of the glycerol backbone. Next, phosphatidate phosphatase catalyzes the conversion of phosphatidic acid into diacylglycerol. Last, the enzyme diacylglycerol O-acyltransferase synthesizes triacylglycerol from diacylglycerol and a fatty acyl-CoA.

Proteins:
Probable glycerol-3-phosphate dehydrogenase 2 (gpdh-2, P34517); O-acyltransferase (mboa-2, Q9NCE1); LiPIN (Mammalian lipodystrophy associated) homolog (lpin-1, Q9XXT5); Putative 1-acyl-sn-glycerol-3-phosphate acyltransferase acl-1 (acl-1, Q93841); Probable glycerol-3-phosphate acyltransferase, mitochondrial (acl-6, Q22949)

Metabolites:
Coenzyme A; DG(16:1(9Z)/20:0/0:0); Dihomo-gamma-Linolenoyl-CoA; Dihydroxyacetone phosphate; Eicosanoyl-CoA; Glycerol 3-phosphate; Hydrogen Ion; LPA(16:1(9Z)/0:0); NAD; NADH; PA(16:1(9Z)/20:0); Palmitoleyl-CoA; Phosphate; TG(16:1(9Z)/20:0/20:3(8Z,11Z,14Z)); Water

Reactions and transport:
1. NADH + Dihydroxyacetone phosphate + Hydrogen Ion => NAD + Glycerol 3-phosphate; enzyme: Glycerol-3-phosphate dehydrogenase [NAD(+)], cytoplasmic (gpdh-2)
2. Palmitoleyl-CoA + Glycerol 3-phosphate => Coenzyme A + LPA(16:1(9Z)/0:0); enzyme: Probable glycerol-3-phosphate acyltransferase, mitochondrial (acl-6)
3. Transport: LPA(16:1(9Z)/0:0) [Mitochondrial Outer Membrane] => LPA(16:1(9Z)/0:0) [Endoplasmic Reticulum Membrane]
4. Eicosanoyl-CoA + LPA(16:1(9Z)/0:0) => Coenzyme A + PA(16:1(9Z)/20:0); enzyme: Putative 1-acyl-sn-glycerol-3-phosphate acyltransferase acl-1 (acl-1)
5. Water + PA(16:1(9Z)/20:0) => DG(16:1(9Z)/20:0/0:0) + Phosphate; enzyme: LiPIN (Mammalian lipodystrophy associated) homolog (lpin-1)
6. DG(16:1(9Z)/20:0/0:0) + Dihomo-gamma-Linolenoyl-CoA => Coenzyme A + TG(16:1(9Z)/20:0/20:3(8Z,11Z,14Z)); enzyme: O-acyltransferase (mboa-2)

Linked pathways:
Glycolysis via Dihydroxyacetone phosphate

Pathway: De Novo Triacylglycerol Biosynthesis TG(16:1(9Z)/20:0/20:3(8Z,11Z,14Z)) (SMP0085930, PW086949)